blankName (saracardoso/Metabolic_Models): Omega-6 fatty acid metabolism
Organism: Homo sapiens
39 reactions and 38 genes.

1. MAR02368, EC 1.14.19.3
   H+ + linoleoyl-CoA + NADPH + O2 → gamma-linolenoyl-CoA + 2 H2O + NADP+  (cytosol)
   Genes: FADS2 or FADS1 or FADS3 Closed in the default model.

2. MAR02371, EC 2.3.1.199
   gamma-linolenoyl-CoA + H+ + malonyl-CoA → 3-oxo-dihomo-gamma-linolenoyl-CoA + CO2 + CoA  (cytosol)
   Genes: ELOVL5 or ELOVL1 or ELOVL4 or ELOVL3 or ELOVL7 or ELOVL6 or ELOVL2
   Evidence: PMID 10970790, 10970790

3. MAR02374
   3-oxo-dihomo-gamma-linolenoyl-CoA + H+ + NADPH → 3(S)-hydroxy-dihomo-gamma-linolenoyl-CoA + NADP+  (cytosol)

4. MAR02376
   3(S)-hydroxy-dihomo-gamma-linolenoyl-CoA → H2O + trans-2-cis,cis,cis-8,11,14-eicosatetraenoyl-CoA  (cytosol)

5. MAR02378, EC 1.3.1.93
   H+ + NADPH + trans-2-cis,cis,cis-8,11,14-eicosatetraenoyl-CoA → dihomo-gamma-linolenoyl-CoA + NADP+  (cytosol)
   Genes: TECR or TECRL
   Evidence: PMID 10970790, 10970790

6. MAR02380, EC 1.14.19.-
   dihomo-gamma-linolenoyl-CoA + H+ + NADPH + O2 → arachidonyl-CoA + 2 H2O + NADP+  (cytosol)
   Genes: FADS2 or FADS1 or FADS3 Closed in the default model.

7. MAR02383, EC 2.3.1.199
   arachidonyl-CoA + H+ + malonyl-CoA → 3-oxo-docosa-7,10,13,16-all-cis-tetraenoyl-CoA + CO2 + CoA  (cytosol)
   Genes: ELOVL5 or ELOVL1 or ELOVL4 or ELOVL3 or ELOVL7 or ELOVL6 or ELOVL2
   Evidence: PMID 10970790, 10970790

8. MAR02387, EC 1.1.1.330
   3-oxo-docosa-7,10,13,16-all-cis-tetraenoyl-CoA + H+ + NADPH → 3(S)-hydroxy-docosa-7,10,13,16-all-cis-tetraenoyl-CoA + NADP+  (cytosol)
   Genes: HSD17B12
   Evidence: PMID 10970790, 10970790

9. MAR02389, EC 4.2.1.134
   3(S)-hydroxy-docosa-7,10,13,16-all-cis-tetraenoyl-CoA → (2E,7Z,10Z,13Z,16Z)-docosapentaenoyl-CoA + H2O  (cytosol)
   Genes: HACD3 or HIGD2A or HACD1 or HACD4 or HACD2
   Evidence: PMID 10970790, 10970790

10. MAR02391
   (2E,7Z,10Z,13Z,16Z)-docosapentaenoyl-CoA + H+ + NADPH → (7Z,10Z,13Z,16Z)-docosatetraenoyl-CoA + NADP+  (cytosol)

11. MAR02393
   (7Z,10Z,13Z,16Z)-docosatetraenoyl-CoA + H+ + NADPH + O2 → (4Z,7Z,10Z,13Z,16Z)-docosapentaenoyl-CoA + 2 H2O + NADP+  (cytosol) Closed in the default model.

12. MAR02395, EC 2.3.1.199
   (7Z,10Z,13Z,16Z)-docosatetraenoyl-CoA + H+ + malonyl-CoA → 3-oxo-tetracosa-9,12,15,18-all-cis-tetraenoyl-CoA + CO2 + CoA  (cytosol)
   Genes: ELOVL5 or ELOVL1 or ELOVL4 or ELOVL3 or ELOVL7 or ELOVL6 or ELOVL2

13. MAR02397, EC 1.1.1.330
   3-oxo-tetracosa-9,12,15,18-all-cis-tetraenoyl-CoA + H+ + NADPH → 3(S)-hydroxy-tetracosa-12,15,18,21-all-cis-tetraenoyl-CoA + NADP+  (cytosol)
   Genes: HSD17B12
   Evidence: PMID 10970790, 10970790

14. MAR02399, EC 4.2.1.134
   3(S)-hydroxy-tetracosa-12,15,18,21-all-cis-tetraenoyl-CoA → 2-trans-9,12,15,18-all-cis-tetracosapentaenoyl-CoA + H2O  (cytosol)
   Genes: HACD3 or HIGD2A or HACD1 or HACD4 or HACD2
   Evidence: PMID 10970790, 10970790

15. MAR02401, EC 1.3.1.93
   2-trans-9,12,15,18-all-cis-tetracosapentaenoyl-CoA + H+ + NADPH → (9Z,12Z,15Z,18Z)-tetracosatetraenoyl-CoA + NADP+  (cytosol)
   Genes: TECR or TECRL
   Evidence: PMID 10970790, 10970790

16. MAR02403
   (9Z,12Z,15Z,18Z)-tetracosatetraenoyl-CoA + H+ + NADPH + O2 → (6Z,9Z,12Z,15Z,18Z)-tetracosapentaenoyl-CoA + 2 H2O + NADP+  (cytosol) Closed in the default model.

17. MAR02415, EC 2.3.1.199
   dihomo-gamma-linolenoyl-CoA + H+ + malonyl-CoA → 3-oxo-docosa-cis,cis,cis-10,13,16-trienoyl-CoA + CO2 + CoA  (cytosol)
   Genes: ELOVL5 or ELOVL1 or ELOVL4 or ELOVL3 or ELOVL7 or ELOVL6 or ELOVL2
   Evidence: PMID 10970790, 10970790

18. MAR02417, EC 1.1.1.330
   3-oxo-docosa-cis,cis,cis-10,13,16-trienoyl-CoA + H+ + NADPH → 3(S)-hydroxy-10,13,16-all-cis-docosatrienoyl-CoA + NADP+  (cytosol)
   Genes: HSD17B12
   Evidence: PMID 10970790, 10970790

19. MAR02419, EC 4.2.1.134
   3(S)-hydroxy-10,13,16-all-cis-docosatrienoyl-CoA → H2O + trans,cis,cis,cis-2,10,13,16-docosatetraenoyl-CoA  (cytosol)
   Genes: HACD3 or HIGD2A or HACD1 or HACD4 or HACD2
   Evidence: PMID 10970790, 10970790

20. MAR02421, EC 1.3.1.93
   H+ + NADPH + trans,cis,cis,cis-2,10,13,16-docosatetraenoyl-CoA → 10,13,16-docosatrienoyl-CoA + NADP+  (cytosol)
   Genes: TECR or TECRL
   Evidence: PMID 10970790, 10970790

21. MAR02408, EC 1.3.3.6
   (6Z,9Z,12Z,15Z,18Z)-tetracosapentaenoyl-CoA + O2 → H2O2 + trans-2-all-cis-6,9,12,15,18-tetracosahexaenoyl-CoA  (peroxisome)
   Genes: ACOX3 or ACOX1
   Evidence: PMID 11734209, 11734209

22. MAR02409, EC 4.2.1.17
   H2O + trans-2-all-cis-6,9,12,15,18-tetracosahexaenoyl-CoA → 3(S)-hydroxy-tetracosa-6,9,12,15,18-all-cis-pentaenoyl-CoA  (peroxisome)
   Genes: HADHA and EHHADH and ECI1 and ECI2
   Evidence: PMID 11734209, 11734209

23. MAR02410, EC 1.1.1.35, 1.1.1.211
   3(S)-hydroxy-tetracosa-6,9,12,15,18-all-cis-pentaenoyl-CoA + NAD+ → 3-oxo-all-cis-6,9,12,15,18-tetracosapentaenoyl-CoA + H+ + NADH  (peroxisome)
   Genes: ACAA1 and EHHADH and HSD17B4
   Evidence: PMID 11734209, 11734209

24. MAR02411, EC 2.3.1.16
   3-oxo-all-cis-6,9,12,15,18-tetracosapentaenoyl-CoA + CoA → (4Z,7Z,10Z,13Z,16Z)-docosapentaenoyl-CoA + acetyl-CoA  (peroxisome)
   Genes: ACAA1 and MYO5B
   Evidence: PMID 11734209, 11734209

25. MAR02423, EC 2.3.1.199
   H+ + linoleoyl-CoA + malonyl-CoA → 3-oxoeicosa-cis,cis-11,14-dienoyl-CoA + CO2 + CoA  (cytosol)
   Genes: ELOVL5 or ELOVL1 or ELOVL4 or ELOVL3 or ELOVL7 or ELOVL6 or ELOVL2
   Evidence: PMID 10970790, 10970790

26. MAR02426, EC 1.1.1.330
   3-oxoeicosa-cis,cis-11,14-dienoyl-CoA + H+ + NADPH → (3S)-hydroxy-eicosa-cis,cis-11,14-dienoyl-CoA + NADP+  (cytosol)
   Genes: HSD17B12
   Evidence: PMID 10970790, 10970790

27. MAR02428, EC 4.2.1.134
   (3S)-hydroxy-eicosa-cis,cis-11,14-dienoyl-CoA → H2O + trans,cis,cis-2,11,14-eicosatrienoyl-CoA  (cytosol)
   Genes: HACD3 or HIGD2A or HACD1 or HACD4 or HACD2
   Evidence: PMID 10970790, 10970790

28. MAR02430, EC 1.3.1.93
   H+ + NADPH + trans,cis,cis-2,11,14-eicosatrienoyl-CoA → (11Z,14Z)-eicosadienoyl-CoA + NADP+  (cytosol)
   Genes: TECR or TECRL
   Evidence: PMID 10970790, 10970790

29. MAR02433, EC 2.3.1.199
   (11Z,14Z)-eicosadienoyl-CoA + H+ + malonyl-CoA → 3-oxodocasa-cis,cis-13,16-dienoyl-CoA + CO2 + CoA  (cytosol)
   Genes: ELOVL5 or ELOVL1 or ELOVL4 or ELOVL3 or ELOVL7 or ELOVL6 or ELOVL2
   Evidence: PMID 10970790, 10970790

30. MAR02434, EC 1.1.1.330
   3-oxodocasa-cis,cis-13,16-dienoyl-CoA + H+ + NADPH → (3S)-hydroxy-docasa-cis,cis-13,16-dienoyl-CoA + NADP+  (cytosol)
   Genes: HSD17B12
   Evidence: PMID 10970790, 10970790

31. MAR02435, EC 4.2.1.134
   (3S)-hydroxy-docasa-cis,cis-13,16-dienoyl-CoA → H2O + trans,cis,cis-2,13,16-docasatrienoyl-CoA  (cytosol)
   Genes: HACD3 or HIGD2A or HACD1 or HACD4 or HACD2
   Evidence: PMID 10970790, 10970790

32. MAR02436, EC 1.3.1.93
   H+ + NADPH + trans,cis,cis-2,13,16-docasatrienoyl-CoA → (13Z,16Z)-docosadienoyl-CoA + NADP+  (cytosol)
   Genes: TECR or TECRL
   Evidence: PMID 10970790, 10970790

33. MAR03452, EC 1.3.8.7, 1.3.8.8, 1.3.8.9, 1.3.99.-
   FAD + gamma-linolenoyl-CoA → (2E,6Z,9Z,12Z)-octadecatetraenoyl-CoA + FADH2  (mitochondria)
   Genes: ACADVL or ACADL or ACADM or ACAD9
   Evidence: PMID 10407780, 7775433

34. MAR03453, EC 4.2.1.17
   (2E,6Z,9Z,12Z)-octadecatetraenoyl-CoA + H2O → 3(S)-hydroxy-(6Z,9Z,12Z)-octadecatrienoyl-CoA  (mitochondria)
   Genes: HADHA and EHHADH and ECHS1
   Evidence: PMID 10407780, 7775433

35. MAR03454, EC 1.1.1.35, 1.1.1.211
   3(S)-hydroxy-(6Z,9Z,12Z)-octadecatrienoyl-CoA + NAD+ ⇌ 3-oxo-(6Z,9Z,12Z)-octadecatrienoyl-CoA + H+ + NADH  (mitochondria)
   Genes: HSD17B10 and HADHA and HADH
   Evidence: PMID 10407780, 7775433

36. MAR03455, EC 2.3.1.16, 1.1.1.211
   (4Z,7Z,10Z)-hexadecatrienoyl-CoA + acetyl-CoA ⇌ 3-oxo-(6Z,9Z,12Z)-octadecatrienoyl-CoA + CoA  (mitochondria)
   Genes: HADHA and HADHB and ACAA2
   Evidence: PMID 10407780, 7775433

37. MAR03456, EC 1.3.8.7, 1.3.8.8, 1.3.8.9, 1.3.99.-
   (4Z,7Z,10Z)-hexadecatrienoyl-CoA + O2 → (2E,4Z,7Z,10Z)-hexadecatetraenoyl-CoA + H2O2  (mitochondria)
   Genes: ACADVL or ACADL or ACADM or ACAD9
   Evidence: PMID 10407780, 7775433

38. MAR03457, EC 1.3.1.34
   (2E,4Z,7Z,10Z)-hexadecatetraenoyl-CoA + H+ + NADPH ⇌ (3Z,7Z,10Z)-hexadecatrienoyl-CoA + NADP+  (mitochondria)
   Genes: DECR1 or DECR2
   Evidence: PMID 10407780, 7775433

39. MAR03458, EC 5.3.3.8
   (3Z,7Z,10Z)-hexadecatrienoyl-CoA → trans,cis,cis-2,7,10-hexadecatrienoyl-CoA  (mitochondria)
   Genes: ECI1 or ECI2
   Evidence: PMID 10407780, 7775433

Genes: FADS2, FADS1, FADS3, ELOVL5, ELOVL1, ELOVL4, ELOVL3, ELOVL7, ELOVL6, ELOVL2, TECR, TECRL, HSD17B12, HACD3, HIGD2A, HACD1, HACD4, HACD2, ACOX3, ACOX1, HADHA, EHHADH, ECI1, ECI2, ACAA1, HSD17B4, MYO5B, ACADVL, ACADL, ACADM, ACAD9, ECHS1, HSD17B10, HADH, HADHB, ACAA2, DECR1, DECR2